A KEGG organism pathway
Organism: Acinetobacter baumannii ATCC 17978 (Prokaryotes > Bacteria > other Gammaproteobacteria > Acinetobacter)
Projected from a reference pathway through KEGG orthologs, so not all of it need apply to this organism.

## Reaction sequence 1
Step 1: Pyruvate => (S)-2-Acetolactate. (S)-2-Acetolactate + CO2 <=> 2 Pyruvate (R00226, EC 2.2.1.6). Catalysed by acetolactate synthase I/II/III large subunit: A1S_0543, A1S_0958; acetolactate synthase I/III small subunit: A1S_0544.
Step 2: (S)-2-Acetolactate <=> 3-Hydroxy-3-methyl-2-oxobutanoic acid (R05071, EC 1.1.1.86). Catalysed by ketol-acid reductoisomerase: A1S_0545.
Step 3: 3-Hydroxy-3-methyl-2-oxobutanoic acid => (R)-2,3-Dihydroxy-3-methylbutanoate. (R)-2,3-Dihydroxy-3-methylbutanoate + NADP+ <=> 3-Hydroxy-3-methyl-2-oxobutanoic acid + NADPH + H+ (R04440, EC 1.1.1.86). Catalysed by ketol-acid reductoisomerase: A1S_0545.
Alternative to steps 2-3: (S)-2-Acetolactate => (R)-2,3-Dihydroxy-3-methylbutanoate. (R)-2,3-Dihydroxy-3-methylbutanoate + NADP+ <=> (S)-2-Acetolactate + NADPH + H+ (R04439, EC 1.1.1.86). Catalysed by ketol-acid reductoisomerase: A1S_0545.
Step 4: (R)-2,3-Dihydroxy-3-methylbutanoate => 3-Methyl-2-oxobutanoic acid. (R)-2,3-Dihydroxy-3-methylbutanoate <=> 3-Methyl-2-oxobutanoic acid + H2O (R04441, EC 4.2.1.9). Catalysed by dihydroxy-acid dehydratase: A1S_3455.
Step 5: 3-Methyl-2-oxobutanoic acid <=> L-Valine. L-Valine + 2-Oxoglutarate <=> 3-Methyl-2-oxobutanoic acid + L-Glutamate (R01214, EC 2.6.1.42). Catalysed by branched-chain amino acid aminotransferase: A1S_2904.
Step 6: New starting compound: 2-Oxobutanoate => (S)-2-Aceto-2-hydroxybutanoate. Pyruvate + 2-Oxobutanoate <=> (S)-2-Aceto-2-hydroxybutanoate + CO2 (R08648, EC 2.2.1.6). Catalysed by acetolactate synthase I/II/III large subunit: A1S_0543, A1S_0958; acetolactate synthase I/III small subunit: A1S_0544.
Step 7: (S)-2-Aceto-2-hydroxybutanoate <=> (R)-3-Hydroxy-3-methyl-2-oxopentanoate (R05069, EC 1.1.1.86). Catalysed by ketol-acid reductoisomerase: A1S_0545.
Step 8: (R)-3-Hydroxy-3-methyl-2-oxopentanoate => (R)-2,3-Dihydroxy-3-methylpentanoate. (R)-2,3-Dihydroxy-3-methylpentanoate + NADP+ <=> (R)-3-Hydroxy-3-methyl-2-oxopentanoate + NADPH + H+ (R05068, EC 1.1.1.86). Catalysed by ketol-acid reductoisomerase: A1S_0545.
Step 9: (R)-2,3-Dihydroxy-3-methylpentanoate => (S)-3-Methyl-2-oxopentanoic acid. (R)-2,3-Dihydroxy-3-methylpentanoate <=> (S)-3-Methyl-2-oxopentanoic acid + H2O (R05070, EC 4.2.1.9). Catalysed by dihydroxy-acid dehydratase: A1S_3455.
Step 10: (S)-3-Methyl-2-oxopentanoic acid <=> L-Isoleucine. L-Isoleucine + 2-Oxoglutarate <=> (S)-3-Methyl-2-oxopentanoic acid + L-Glutamate (R02199, EC 2.6.1.42). Catalysed by branched-chain amino acid aminotransferase: A1S_2904.

## Reaction sequence 2
Step 1: Oxaloacetate + Acetyl-CoA => Citrate. Citrate + CoA <=> Acetyl-CoA + H2O + Oxaloacetate (R00351, EC 2.3.3.1). Catalysed by citrate synthase: A1S_2710.
Step 2: Citrate => Isocitrate. Citrate <=> cis-Aconitate + H2O (R01325, EC 4.2.1.3). Catalysed by aconitate hydratase: A1S_0558; aconitate hydratase 2 / 2-methylisocitrate dehydratase: A1S_2126, A1S_2127. Then: Isocitrate <=> cis-Aconitate + H2O (R01900, EC 4.2.1.3). Catalysed by aconitate hydratase: A1S_0558; aconitate hydratase 2 / 2-methylisocitrate dehydratase: A1S_2126, A1S_2127. Alternatively: Citrate <=> Isocitrate (R01324, EC 4.2.1.3). Catalysed by aconitate hydratase: A1S_0558; aconitate hydratase 2 / 2-methylisocitrate dehydratase: A1S_2126, A1S_2127.
Step 3: Isocitrate => 2-Oxoglutarate. Isocitrate + NADP+ <=> Oxalosuccinate + NADPH + H+ (R01899, EC 1.1.1.42). Catalysed by isocitrate dehydrogenase: A1S_2475, A1S_2477. Then: Oxalosuccinate <=> 2-Oxoglutarate + CO2 (R00268, EC 1.1.1.42). Catalysed by isocitrate dehydrogenase: A1S_2475, A1S_2477. Alternatively: Isocitrate + NADP+ <=> 2-Oxoglutarate + CO2 + NADPH + H+ (R00267, EC 1.1.1.42). Catalysed by isocitrate dehydrogenase: A1S_2475, A1S_2477.

## Reaction sequence 3
Step 1: L-Glutamate => N-Acetyl-L-glutamate. Acetyl-CoA + L-Glutamate <=> CoA + N-Acetyl-L-glutamate (R00259, EC 2.3.1.1). Catalysed by glutamate N-acetyltransferase / amino-acid N-acetyltransferase: A1S_0712; amino-acid N-acetyltransferase: A1S_0031.
Step 2: N-Acetyl-L-glutamate => N-Acetyl-L-glutamate 5-phosphate. ATP + N-Acetyl-L-glutamate <=> ADP + N-Acetyl-L-glutamate 5-phosphate (R02649, EC 2.7.2.8). Catalysed by acetylglutamate kinase: A1S_0888.
Step 3: N-Acetyl-L-glutamate 5-phosphate => N-Acetyl-L-glutamate 5-semialdehyde. N-Acetyl-L-glutamate 5-semialdehyde + Orthophosphate + NADP+ <=> N-Acetyl-L-glutamate 5-phosphate + NADPH + H+ (R03443, EC 1.2.1.38). Catalysed by N-acetyl-gamma-glutamyl-phosphate reductase: A1S_1913.
Step 4: N-Acetyl-L-glutamate 5-semialdehyde => N-Acetylornithine. N-Acetylornithine + 2-Oxoglutarate <=> N-Acetyl-L-glutamate 5-semialdehyde + L-Glutamate (R02283, EC 2.6.1.11). Catalysed by acetylornithine/N-succinyldiaminopimelate aminotransferase: A1S_1936.
Step 5: N-Acetylornithine => L-Ornithine. N-Acetylornithine + L-Glutamate <=> L-Ornithine + N-Acetyl-L-glutamate (R02282, EC 2.3.1.35). Catalysed by glutamate N-acetyltransferase / amino-acid N-acetyltransferase: A1S_0712.

## Reaction sequence 4
Step 1: 3-Methyl-2-oxobutanoic acid + Acetyl-CoA => alpha-Isopropylmalate. alpha-Isopropylmalate + CoA <=> Acetyl-CoA + 3-Methyl-2-oxobutanoic acid + H2O (R01213, EC 2.3.3.13). Catalysed by 2-isopropylmalate synthase: A1S_0472.
Step 2: alpha-Isopropylmalate => (2R,3S)-3-Isopropylmalate. alpha-Isopropylmalate <=> 2-Isopropylmaleate + H2O (R03968, EC 4.2.1.33). Catalysed by 3-isopropylmalate/(R)-2-methylmalate dehydratase large subunit: A1S_0417; 3-isopropylmalate/(R)-2-methylmalate dehydratase small subunit: A1S_0418. Then: (2R,3S)-3-Isopropylmalate <=> 2-Isopropylmaleate + H2O (R04001, EC 4.2.1.33). Catalysed by 3-isopropylmalate/(R)-2-methylmalate dehydratase large subunit: A1S_0417; 3-isopropylmalate/(R)-2-methylmalate dehydratase small subunit: A1S_0418.
Step 3: (2R,3S)-3-Isopropylmalate => 4-Methyl-2-oxopentanoate. (2R,3S)-3-Isopropylmalate + NAD+ <=> (2S)-2-Isopropyl-3-oxosuccinate + NADH + H+ (R04426, EC 1.1.1.85). Catalysed by 3-isopropylmalate dehydrogenase: A1S_0420. Then: 4-Methyl-2-oxopentanoate + CO2 <=> (2S)-2-Isopropyl-3-oxosuccinate (R01652). Non-enzymatic.

## Reaction sequence 5 (genes listed for only part of it)
Step 1: L-Aspartate => 4-Phospho-L-aspartate. ATP + L-Aspartate <=> ADP + 4-Phospho-L-aspartate (R00480, EC 2.7.2.4). Catalysed by aspartate kinase: A1S_1142.
Step 2: 4-Phospho-L-aspartate => L-Aspartate 4-semialdehyde. L-Aspartate 4-semialdehyde + Orthophosphate + NADP+ <=> 4-Phospho-L-aspartate + NADPH + H+ (R02291, EC 1.2.1.11). Catalysed by aspartate-semialdehyde dehydrogenase: A1S_0427.
Step 3: L-Aspartate 4-semialdehyde => L-2,4-Diaminobutanoate. L-Glutamate + L-Aspartate 4-semialdehyde <=> 2-Oxoglutarate + L-2,4-Diaminobutanoate (R06977, EC 2.6.1.76). Catalysed by diaminobutyrate-2-oxoglutarate transaminase: A1S_2454.
Step 4: L-2,4-Diaminobutanoate => N(gamma)-Acetyldiaminobutyrate. Reaction R06978. No gene is listed for this step.
Step 5: N(gamma)-Acetyldiaminobutyrate => Ectoine. Reaction R06979. No gene is listed for this step.

## Reaction sequence 6 (genes listed for only part of it)
Step 1: Pyruvate => (R)-2-Methylmalate. Reaction R07399. No gene is listed for this step.
Step 2: (R)-2-Methylmalate => 2-Methylmaleate. (R)-2-Methylmalate <=> 2-Methylmaleate + H2O (R03896, EC 4.2.1.35). Catalysed by 3-isopropylmalate/(R)-2-methylmalate dehydratase large subunit: A1S_0417; 3-isopropylmalate/(R)-2-methylmalate dehydratase small subunit: A1S_0418.
Step 3: 2-Methylmaleate => D-erythro-3-Methylmalate. 2-Methylmaleate + H2O <=> D-erythro-3-Methylmalate (R03898, EC 4.2.1.35). Catalysed by 3-isopropylmalate/(R)-2-methylmalate dehydratase large subunit: A1S_0417; 3-isopropylmalate/(R)-2-methylmalate dehydratase small subunit: A1S_0418.
Step 4: D-erythro-3-Methylmalate => 2-Oxobutanoate. 2-Oxobutanoate + CO2 + NADH + H+ <=> D-erythro-3-Methylmalate + NAD+ (R00994, EC 1.1.1.85). Catalysed by 3-isopropylmalate dehydrogenase: A1S_0420.

## Further reactions
2-Oxoglutarate <=> L-Glutamate. L-Alanine + 2-Oxoglutarate <=> Pyruvate + L-Glutamate (R00258, EC 2.6.1.2). Catalysed by alanine-synthesizing transaminase: A1S_1468.
Links 2-Oxoglutarate + L-Phenylalanine and L-Glutamate + Phenylpyruvate. L-Phenylalanine + 2-Oxoglutarate <=> Phenylpyruvate + L-Glutamate (R00694, EC 2.6.1.1). Catalysed by aspartate aminotransferase: A1S_2508.
Links 2-Oxoglutarate + L-Tyrosine and L-Glutamate + 3-(4-Hydroxyphenyl)pyruvate. L-Tyrosine + 2-Oxoglutarate <=> 3-(4-Hydroxyphenyl)pyruvate + L-Glutamate (R00734, EC 2.6.1.1). Catalysed by aspartate aminotransferase: A1S_2508.
2-Oxoglutarate => Succinyl-CoA. 2-Oxoglutarate + CoA + NAD+ <=> Succinyl-CoA + CO2 + NADH + H+ (R08549, EC 1.2.1.105). Catalysed by 2-oxoglutarate dehydrogenase E1 component: A1S_2715; dihydrolipoyl dehydrogenase: A1S_1702, A1S_2717, A1S_2952; 2-oxoglutarate dehydrogenase E2 component (dihydrolipoamide succinyltransferase): A1S_2716.
2-Oxoadipate => Glutaryl-CoA. 2-Oxoadipate + CoA + NAD+ <=> Glutaryl-CoA + CO2 + NADH + H+ (R01933, EC 1.2.1.-). Catalysed by dihydrolipoyl dehydrogenase: A1S_1702, A1S_2717, A1S_2952; 2-oxoglutarate dehydrogenase E2 component (dihydrolipoamide succinyltransferase): A1S_2716.
Pyruvate => Acetyl-CoA. Pyruvate + CoA + NAD+ <=> Acetyl-CoA + CO2 + NADH + H+ (R00209, EC 1.2.1.104). Catalysed by pyruvate dehydrogenase E1 component: A1S_3328; dihydrolipoyl dehydrogenase: A1S_1702, A1S_2717, A1S_2952; pyruvate dehydrogenase E2 component (dihydrolipoyllysine-residue acetyltransferase): A1S_1701, A1S_3327.
3-Methyl-2-oxobutanoic acid => 2-Methylpropanoyl-CoA. 3-Methyl-2-oxobutanoic acid + CoA + NAD+ <=> 2-Methylpropanoyl-CoA + CO2 + NADH + H+ (R01210, EC 1.2.1.25). Catalysed by dihydrolipoyl dehydrogenase: A1S_1702, A1S_2717, A1S_2952.
2-Oxobutanoate <=> (S)-2-Aminobutanoate. (S)-2-Aminobutanoate + 2-Oxoglutarate <=> 2-Oxobutanoate + L-Glutamate (R10991, EC 2.6.1.42). Catalysed by branched-chain amino acid aminotransferase: A1S_2904.
(S)-3-Methyl-2-oxopentanoic acid => (S)-2-Methylbutanoyl-CoA. (S)-3-Methyl-2-oxopentanoic acid + CoA + NAD+ <=> (S)-2-Methylbutanoyl-CoA + CO2 + NADH + H+ (R03171, EC 1.2.1.25). Catalysed by dihydrolipoyl dehydrogenase: A1S_1702, A1S_2717, A1S_2952.
Oxaloacetate <=> L-Aspartate. L-Aspartate + 2-Oxoglutarate <=> Oxaloacetate + L-Glutamate (R00355, EC 2.6.1.1). Catalysed by aspartate aminotransferase: A1S_2508.
alpha-Isopropylmalate => (2R,3S)-3-Isopropylmalate. (2R,3S)-3-Isopropylmalate <=> alpha-Isopropylmalate (R10170, EC 4.2.1.33). Catalysed by 3-isopropylmalate/(R)-2-methylmalate dehydratase large subunit: A1S_0417; 3-isopropylmalate/(R)-2-methylmalate dehydratase small subunit: A1S_0418.
(2R,3S)-3-Isopropylmalate => 4-Methyl-2-oxopentanoate. (2R,3S)-3-Isopropylmalate + NAD+ <=> 4-Methyl-2-oxopentanoate + CO2 + NADH + H+ (R10052, EC 1.1.1.85). Catalysed by 3-isopropylmalate dehydrogenase: A1S_0420.
4-Methyl-2-oxopentanoate <=> L-Leucine. L-Leucine + 2-Oxoglutarate <=> 4-Methyl-2-oxopentanoate + L-Glutamate (R01090, EC 2.6.1.42). Catalysed by branched-chain amino acid aminotransferase: A1S_2904.
4-Methyl-2-oxopentanoate => 3-Methylbutanoyl-CoA. 4-Methyl-2-oxopentanoate + CoA + NAD+ <=> 3-Methylbutanoyl-CoA + CO2 + NADH + H+ (R01651, EC 1.2.1.25). Catalysed by dihydrolipoyl dehydrogenase: A1S_1702, A1S_2717, A1S_2952.
2-(2'-Methylthio)ethylmalic acid <=> 3-(2'-Methylthio)ethylmalic acid (R08620, EC 4.2.1.170). Catalysed by 3-isopropylmalate/(R)-2-methylmalate dehydratase large subunit: A1S_0417.
Links 2-Oxo-5-methylthiopentanoic acid and Homomethionine. 2-Oxo-5-methylthiopentanoic acid + L-Amino acid <=> Homomethionine + 2-Oxo acid (R08622, EC 2.6.1.-). Catalysed by branched-chain amino acid aminotransferase: A1S_2904.
2-(3'-Methylthio)propylmalic acid <=> 3-(3'-Methylthio)propylmalic acid (R08624, EC 4.2.1.170). Catalysed by 3-isopropylmalate/(R)-2-methylmalate dehydratase large subunit: A1S_0417.
Links 2-Oxo-6-methylthiohexanoic acid and Dihomomethionine. 2-Oxo-6-methylthiohexanoic acid + L-Amino acid <=> Dihomomethionine + 2-Oxo acid (R08626, EC 2.6.1.-). Catalysed by branched-chain amino acid aminotransferase: A1S_2904.
2-(4'-Methylthio)butylmalic acid <=> 3-(4'-Methylthio)butylmalic acid (R08628, EC 4.2.1.170). Catalysed by 3-isopropylmalate/(R)-2-methylmalate dehydratase large subunit: A1S_0417.
2-(5'-Methylthio)pentylmalic acid <=> 3-(5'-Methylthio)pentylmalic acid (R08634, EC 4.2.1.170). Catalysed by 3-isopropylmalate/(R)-2-methylmalate dehydratase large subunit: A1S_0417.
2-(6'-Methylthio)hexylmalic acid <=> 3-(6'-Methylthio)hexylmalic acid (R08641, EC 4.2.1.170). Catalysed by 3-isopropylmalate/(R)-2-methylmalate dehydratase large subunit: A1S_0417.
2-(7'-Methylthio)heptylmalic acid <=> 3-(7'-Methylthio)heptylmalic acid (R08645, EC 4.2.1.170). Catalysed by 3-isopropylmalate/(R)-2-methylmalate dehydratase large subunit: A1S_0417.

Name of this pathway: 2-Oxocarboxylic acid metabolism - Acinetobacter baumannii ATCC 17978
KEGG pathway acb01210
Class: Pathway map

## Modules complete in this genome
Valine/isoleucine biosynthesis, pyruvate => valine / 2-oxobutanoate => isoleucine (M00019)
Ornithine biosynthesis, glutamate => ornithine (M00028)
Citrate cycle, first carbon oxidation, oxaloacetate => 2-oxoglutarate (M00010)
Citrate cycle, second carbon oxidation, 2-oxoglutarate => oxaloacetate (M00011)
Leucine biosynthesis, 2-oxoisovalerate => 2-oxoisocaproate (M00432)
Pyruvate oxidation, pyruvate => acetyl-CoA (M00307)
